Alanine, aspartate and glutamate metabolism in Bacteroides pectinophilus CAG:437
Subsystem of 1263051.0 (lanl/friendlyNets), a genome-scale metabolic model of Bacteroides pectinophilus CAG:437. It holds 11 reactions and 25 genes.
The model file names no subsystems; reactions are grouped by the subsystem or pathway that their identifiers have in BiGG, VMH, KEGG or MetaCyc, so a group may be only a fragment of its pathway.

reaction | equation | compartment | EC | gene rule | PMID
Carbon-dioxide:ammonia ligase (ADP-forming,carbamate-phosphorylating) | H2O + 2 ATP + CO2 + NH3 -> Carbamoylphosphate + 2 ADP + Phosphate + 3 H+ | cytosol | 6.3.4.16, 6.3.4.16- | CDD56081.1 | -
L-aspartate:L-glutamine amido-ligase (AMP-forming) | L-Glutamine + H2O + ATP + L-Aspartate -> L-Asparagine + PPi + AMP + L-Glutamate + 2 H+ | cytosol | 6.3.5.4 | CDD56423.1 or CDD55320.1 or CDD57824.1 or CDD57894.1 | -
L-glutamine:D-fructose-6-phosphate isomerase (deaminating) | L-Glutamine + D-fructose-6-phosphate <-> L-Glutamate + D-Glucosamine phosphate | cytosol | 2.6.1.16 | CDD57439.1 | -
L-Glutamate:ammonia ligase (ADP-forming) | ATP + NH3 + L-Glutamate -> ADP + Phosphate + L-Glutamine + H+ | cytosol | 6.3.1.2 | CDD58118.1 or CDD58775.1 | -
L-Glutamine amidohydrolase | H2O + L-Glutamine -> NH3 + L-Glutamate | cytosol | 3.5.1.2, 3.5.1.38, 6.3.5.4 | CDD57584.1 or CDD57583.1 or CDD56606.1 | -
L-Glutamate:NADP+ oxidoreductase (deaminating) | H2O + NADP + L-Glutamate <-> NADPH + NH3 + 2-Oxoglutarate + H+ | cytosol | 1.4.1.3, 1.4.1.4 | CDD56048.1 or CDD58074.1 or CDD57013.1 or CDD58256.1 or CDD58072.1 | -
L-Aspartate:2-oxoglutarate aminotransferase | 2-Oxoglutarate + L-Aspartate <-> L-Glutamate + Oxaloacetate | cytosol | 2.6.1.1 | CDD55424.1 or CDD55498.1 or CDD57995.1 or CDD56603.1 or CDD56330.1 or CDD55424.1 or CDD56538.1 | -
L-Glutamate:NADP+ oxidoreductase (transaminating) | NADP + 2 L-Glutamate <-> NADPH + 2-Oxoglutarate + L-Glutamine + H+ | cytosol | 1.4.1.13 | (CDD58256.1 or CDD58072.1) and (CDD58074.1 or CDD57013.1) | -
L-Asparagine amidohydrolase | H2O + L-Asparagine -> NH3 + L-Aspartate | cytosol | 3.5.1.1, 3.5.1.38 | CDD56000.1 | -
L-Citrulline:L-aspartate ligase (AMP-forming) | Citrulline + ATP + L-Aspartate -> PPi + AMP + 2 H+ + L-Argininosuccinate | cytosol | 6.3.4.5 | CDD55628.1 | -
2-(Nomega-L-arginino)succinate arginine-lyase (fumarate-forming) | L-Argininosuccinate <-> L-Arginine + Fumarate | cytosol | 4.3.2.1 | CDD57389.1 | -

Genes: CDD56423.1, CDD55320.1, CDD57824.1, CDD57894.1, CDD57389.1, CDD57439.1, CDD58118.1, CDD58775.1, CDD56081.1, CDD57584.1, CDD57583.1, CDD56606.1, CDD56048.1, CDD58074.1, CDD57013.1, CDD58256.1, CDD58072.1, CDD55424.1, CDD55498.1, CDD57995.1, CDD56603.1, CDD56330.1, CDD56538.1, CDD55628.1, CDD56000.1